Alginate biosynthesis in an organism or community that the file does not name
Subsystem of SRR9275434.asm1 (Gibbons-Lab/2021_microbiome_course_data), a genome-scale metabolic model of an organism or community that the file does not name. It holds 4 reactions and 2 genes.
The model file names no subsystems; reactions are grouped by the subsystem or pathway that their identifiers have in BiGG, VMH, KEGG or MetaCyc, so a group may be only a fragment of its pathway.

reaction | equation | compartment | EC | gene rule | PMID
GDPMANNDH: GDP mannose 6 dehydrogenase | GDP-D-mannose + H2O + 2 NAD+ => GDP D mannuronate + 3 H+ + 2 NADH | cytosol | - | k141_8_12 | -
PALGSKT: Prealginate biosynthesis from KT2440 | 5 GDP D mannuronate [cytosol] + H2O [cytosol] => 5 GDP [cytosol] + 5 H+ [periplasm] + Prealginate KT2440 beta 1 4 linked copolymers of beta D mannuronic acid 5 units [periplasm] | several | - | - | -
ALGAC5: O Acetylation of Alginate  5 units   acetyl coa dependent | 5 Acetyl-CoA [cytosol] + Prealginate KT2440 beta 1 4 linked copolymers of beta D mannuronic acid 5 units [periplasm] => Alginate 5 units of D mannuronate completelly acetylated [periplasm] + 5 CoA [cytosol] | several | - | k141_131_89 | -
ALGSex6: Alginate secretion  AlgE dependent | Alginate 5 units of D mannuronate completelly acetylated [periplasm] => Alginate 5 units of D mannuronate completelly acetylated [extracellular space] | several | - | - | -